Cardiolipin Biosynthesis CL(18:0/18:0/16:1(9Z)/22:5(7Z,10Z,13Z,16Z,19Z)) (SMP0093488, PW094509)

Organism: Rattus norvegicus
Category: Metabolic

Summary:
Cardiolipin (CL) is an important component of the inner mitochondrial membrane where it constitutes about 20% of the total lipid composition. It is essential for the optimal function of numerous enzymes that are involved in mitochondrial energy metabolism (Wikipedia). Cardiolipin biosynthesis occurs mainly in the mitochondria, but there also exists an alternative synthesis route for CDP-diacylglycerol that takes place in the endoplasmic reticulum. This second route may supplement this pathway. All membrane-localized enzymes are coloured dark green in the image. First, dihydroxyacetone phosphate (or glycerone phosphate) from glycolysis is used by the cytosolic enzyme glycerol-3-phosphate dehydrogenase [NAD(+)] to synthesize sn-glycerol 3-phosphate. Second, the mitochondrial outer membrane enzyme glycerol-3-phosphate acyltransferase esterifies an acyl-group to the sn-1 position of sn-glycerol 3-phosphate to form 1-acyl-sn-glycerol 3-phosphate (lysophosphatidic acid or LPA). Third, the enzyme 1-acyl-sn-glycerol-3-phosphate acyltransferase converts LPA into phosphatidic acid (PA or 1,2-diacyl-sn-glycerol 3-phosphate) by esterifying an acyl-group to the sn-2 position of the glycerol backbone. PA is then transferred to the inner mitochondrial membrane to continue cardiolipin synthesis. Fourth, magnesium-dependent phosphatidate cytidylyltransferase catalyzes the conversion of PA into CDP-diacylglycerol. Fifth, CDP-diacylglycerol--glycerol-3-phosphate 3-phosphatidyltransferase synthesizes phosphatidylglycerophosphate (PGP). Sixth, phosphatidylglycerophosphatase and protein-tyrosine phosphatase dephosphorylates PGP to form phosphatidylglycerol (PG). Last, cardiolipin synthase catalyzes the synthesis of cardiolipin by transferring a phosphatidyl group from a second CDP-diacylglycerol to PG. It requires a divalent metal cation cofactor.

Proteins:
Phosphatidate cytidylyltransferase (Cds2, G3V8W2); Phosphatidylglycerophosphatase and protein-tyrosine phosphatase 1 (Ptpmt1, G3V7B6); CDP-diacylglycerol--glycerol-3-phosphate 3-phosphatidyltransferase (Pgs1, D4A5W8); Cardiolipin synthase (CMP-forming) (Crls1, Q5U2V5); Glycerol-3-phosphate dehydrogenase [NAD(+)] (Gpd1l, D3ZAP9); Glycerol-3-phosphate acyltransferase 2, mitochondrial (Gpat2, D3ZI76); 1-acylglycerol-3-phosphate O-acyltransferase 1

Metabolites:
CDP-DG(16:1(9Z)/22:5(7Z,10Z,13Z,16Z,19Z)); CDP-DG(18:0/18:0); CL(18:0/18:0/16:1(9Z)/22:5(7Z,10Z,13Z,16Z,19Z)); Coenzyme A; Cytidine monophosphate; Cytidine triphosphate; Dihydroxyacetone phosphate; Glycerol 3-phosphate; Hydrogen Ion; LPA(18:0/0:0); NAD; NADH; PA(18:0/18:0); PG(18:0/18:0); PGP(18:0/18:0); Phosphate; Pyrophosphate; Stearoyl-CoA; Water

Reactions:
1. NADH + Dihydroxyacetone phosphate + Hydrogen Ion => NAD + Glycerol 3-phosphate; catalysed by Glycerol-3-phosphate dehydrogenase [NAD(+)], cytoplasmic (Gpd1l)
2. Stearoyl-CoA + Glycerol 3-phosphate => Coenzyme A + LPA(18:0/0:0); catalysed by Glycerol-3-phosphate acyltransferase 2, mitochondrial (Gpat2)
3. Stearoyl-CoA + LPA(18:0/0:0) => Coenzyme A + PA(18:0/18:0); catalysed by 1-acylglycerol-3-phosphate O-acyltransferase 1
4. Transport: PA(18:0/18:0) [Mitochondrial Outer Membrane] => PA(18:0/18:0) [Mitochondrial Inner Membrane]
5. Cytidine triphosphate + PA(18:0/18:0) => Pyrophosphate + CDP-DG(18:0/18:0); catalysed by Phosphatidate cytidylyltransferase (Cds2); EC 2.7.7.41
6. CDP-DG(18:0/18:0) + Glycerol 3-phosphate => Cytidine monophosphate + PGP(18:0/18:0); catalysed by CDP-diacylglycerol--glycerol-3-phosphate 3-phosphatidyltransferase (Pgs1); EC 2.7.8.5
7. Water + PGP(18:0/18:0) => PG(18:0/18:0) + Phosphate; catalysed by Phosphatidylglycerophosphatase and protein-tyrosine phosphatase 1 (Ptpmt1)
8. PG(18:0/18:0) + CDP-DG(16:1(9Z)/22:5(7Z,10Z,13Z,16Z,19Z)) => Cytidine monophosphate + CL(18:0/18:0/16:1(9Z)/22:5(7Z,10Z,13Z,16Z,19Z)); catalysed by Cardiolipin synthase (CMP-forming) (Crls1)

Linked pathways:
Glycolysis via Dihydroxyacetone phosphate